Riboflavin metabolism in Granulibacter bethesdensis
Subsystem of 364410.3 (emmamglass/ProbioticsAndWomensHealth), a genome-scale metabolic model of Granulibacter bethesdensis. It holds 10 reactions and 12 genes.
The model file names no subsystems; reactions are grouped by the subsystem or pathway that their identifiers have in BiGG, VMH, KEGG or MetaCyc, so a group may be only a fragment of its pathway.
Gene identifiers with a prefix, such as paeh:H70357_29150, appear to be sequence matches in KEGG and can belong to other species.

reaction | equation | compartment | EC | gene rule | PMID
rxn31834_c: 5-amino-6-(5-phosphoribitylamino)uracil phosphatase | 5-Amino-6--5-phosphoribitylaminouracil + H2O -> Phosphate + 4--1-D-Ribitylamino-5-aminouracil | cytosol | 3.1.3.-, 3.1.3.104 | paeh:H70357_29150 | -
rxn32021_c: 5-amino-6-(D-ribitylamino)uracil butanedionetransferase | 4--1-D-Ribitylamino-5-aminouracil + 3-4-dihydroxy-2-butanone4-phosphate -> 2 H2O + Phosphate + H+ + 6-7-Dimethyl-8--1-D-ribityllumazine | cytosol | 2.5.1.78 | gbe:GbCGDNIH1_1004 | -
rxn32591_c: 6,7-Dimethyl-8-(1-D-ribityl)lumazine:6,7-dimethyl-8-(1-D-ribityl) | 2 6-7-Dimethyl-8--1-D-ribityllumazine + H+ -> 4--1-D-Ribitylamino-5-aminouracil + Riboflavin | cytosol | 2.5.1.9 | gbc:GbCGDNIH3_7130 | -
rxn32424_c: ATP:riboflavin 5'-phosphotransferase | Riboflavin + ATP <-> FMN + ADP | cytosol | 2.7.1.26 | gbe:GbCGDNIH1_0467 or sbr:SY1_23010 or clo:HMPREF0868_0253 | -
rxn33129_c: ATP:FMN adenylyltransferase | ATP + FMN -> FAD + PPi | cytosol | 2.7.7.2 | gbe:GbCGDNIH1_0467 or sbr:SY1_23010 or clo:HMPREF0868_0253 | -
rxn38689_c: Fmn Hydrolase | H2O + FMN -> Phosphate + H+ + Riboflavin | cytosol | 3.1.3.-, 3.1.3.102, 3.1.3.2 | gbc:GbCGDNIH3_1410 or gbe:GbCGDNIH1_1821 or gbe:GbCGDNIH1_0469 | -
rxn32287_c: GTP 7,8-8,9-dihydrolase (diphosphate-forming) | 3 H2O + GTP -> 2,5-Diamino-6-(5'-phosphoribosylamino)-4-pyrimidineone + PPi + Formate + 3 H+ | cytosol | 3.5.4.25 | arn:CGK93_10245 or gbe:GbCGDNIH1_1005 | -
rxn32932_c: 2,5-Diamino-6-hydroxy-4-(5-phosphoribosylamino)-pyrimidine 2-aminohydrolase | H2O + H+ + 2,5-Diamino-6-(5'-phosphoribosylamino)-4-pyrimidineone -> 5-Amino-6--5-phosphoribosylaminouracil + NH3 | cytosol | 3.5.4.26 | gbc:GbCGDNIH3_5093 | -
rxn33143_c: 5-Amino-6-(5-Phosphoribitylamino)Uracil:Nadp+ 1'-Oxidoreductase | NADP + 5-Amino-6--5-phosphoribitylaminouracil <-> NADPH + H+ + 5-Amino-6--5-phosphoribosylaminouracil | cytosol | 1.1.1.193 | gbc:GbCGDNIH3_5093 | -
rxn32814_c: 3,4-Dihydroxy-2-butanone 4-phosphate synthase | D-Ribulose5-phosphate -> 3-4-dihydroxy-2-butanone4-phosphate + Formate + H+ | cytosol | 4.1.99.12 | gbe:GbCGDNIH1_1005 | -